AGORA 1.03 Porphyromonas asaccharolytica DSM 20707: Transport, extracellular
Organism: Porphyromonas asaccharolytica DSM 20707
92 reactions and 19 genes.

reaction | equation | compartment | EC | gene rule | PMID
2-Demethylmenaquinone 8 uptake via ABC transporter | 2-Demethylmenaquinone 8 [extracellular space] + ATP [cytosol] + Water [cytosol] => 2-Demethylmenaquinone 8 [cytosol] + ADP [cytosol] + proton [cytosol] + hydrogenphosphate [cytosol] | several | - | - | -
2-Oxobutanoate transport via proton symport, reversible | 2-Oxobutanoate [extracellular space] + proton [extracellular space] <=> 2-Oxobutanoate [cytosol] + proton [cytosol] | several | - | - | -
3-Methyl-2-oxopentanoate transport via proton symport reversible | 3-methyl-2-oxopentanoate [extracellular space] + proton [extracellular space] <=> 3-methyl-2-oxopentanoate [cytosol] + proton [cytosol] | several | - | - | -
4-aminobenzoic acid transport via proton symport | 4-Aminobenzoate [extracellular space] + proton [extracellular space] => 4-Aminobenzoate [cytosol] + proton [cytosol] | several | - | - | -
4-Hydroxybenzoate transport via proton symport | 4-hydroxybenzoate [extracellular space] + proton [extracellular space] <=> 4-hydroxybenzoate [cytosol] + proton [cytosol] | several | - | - | -
Acetaldehyde Reversible Transport | acetaldehyde [extracellular space] <=> acetaldehyde [cytosol] | several | - | - | -
N-Acetyl-D-glucosamine transport via PEP:Pyr PTS | N-acetyl-D-glucosamine [extracellular space] + Phosphoenolpyruvate [cytosol] => N-acetyl-D-glucosamine 6-phosphate(2-) [cytosol] + pyruvate [cytosol] | several | - | unknown gene | -
Acetate Reversible Transport via Proton Symport | acetate [extracellular space] + proton [extracellular space] <=> acetate [cytosol] + proton [cytosol] | several | - | - | -
adenine transport in via proton symport, reversible | Adenine [extracellular space] + proton [extracellular space] <=> Adenine [cytosol] + proton [cytosol] | several | - | - | -
Adenosylcobalamin transport via ABC system | Adenosylcobalamin [extracellular space] + ATP [cytosol] + Water [cytosol] => Adenosylcobalamin [cytosol] + ADP [cytosol] + proton [cytosol] + hydrogenphosphate [cytosol] | several | - | g.3543.peg.6 and unknown gene and (g.3543.peg.945 or g.3543.peg.54) | -
L-Alanine Reversible Transport via Proton Symport | L-alanine [extracellular space] + proton [extracellular space] <=> L-alanine [cytosol] + proton [cytosol] | several | - | - | -
AMP transport in via proton symport, irreversible | AMP [extracellular space] + proton [extracellular space] => AMP [cytosol] + proton [cytosol] | several | - | - | -
D-Arabinose transport via proton symport | D-Arabinose [extracellular space] + proton [extracellular space] <=> D-Arabinose [cytosol] + proton [cytosol] | several | - | unknown gene | -
L arginine transport in via proton symport | L-argininium(1+) [extracellular space] + proton [extracellular space] => L-argininium(1+) [cytosol] + proton [cytosol] | several | - | unknown gene | -
L-asparagine reversible transport via proton symport | L-asparagine [extracellular space] + proton [extracellular space] <=> L-asparagine [cytosol] + proton [cytosol] | several | - | - | -
L-aspartate reversible transport via proton symport | L-aspartate(1-) [extracellular space] + proton [extracellular space] <=> L-aspartate(1-) [cytosol] + proton [cytosol] | several | - | - | -
Butyrate Transport via Proton Symport, Reversible | butyrate [extracellular space] + proton [extracellular space] <=> butyrate [cytosol] + proton [cytosol] | several | - | - | -
Calcium transport via proton antiport, irreversible | calcium(2+) [extracellular space] + proton [cytosol] => calcium(2+) [cytosol] + proton [extracellular space] | several | - | unknown gene | -
Cob(1)alamin transport via ABC system | ATP [cytosol] + Cob(I)alamin [extracellular space] + Water [cytosol] => ADP [cytosol] + Cob(I)alamin [cytosol] + proton [cytosol] + hydrogenphosphate [cytosol] | several | 3.6.3.33 | g.3543.peg.6 and unknown genes and (g.3543.peg.54 or g.3543.peg.945) | -
Cob(II)alamin transport via ABC system | ATP [cytosol] + Cob(II)alamin [extracellular space] + Water [cytosol] => ADP [cytosol] + Cob(II)alamin [cytosol] + proton [cytosol] + hydrogenphosphate [cytosol] | several | - | (g.3543.peg.54 or g.3543.peg.945) and g.3543.peg.6 and unknown gene | -
cadmium transport out via ABC system | ATP [cytosol] + Cadmium [cytosol] + Water [cytosol] => ADP [cytosol] + Cadmium [extracellular space] + proton [cytosol] + hydrogenphosphate [cytosol] | several | 3.6.3.3, 3.6.3.46 | g.3543.peg.384 or g.3543.peg.1471 | -
Cys-Gly Transport in via Proton Symport | L-cysteinylglycine [extracellular space] + 2 proton [extracellular space] => L-cysteinylglycine [cytosol] + 2 proton [cytosol] | several | - | - | -
CO2 Transporter via Diffusion | carbon dioxide [extracellular space] <=> carbon dioxide [cytosol] | several | - | unknown gene | -
chromate transport out via proton antiport | chromate [cytosol] + proton [extracellular space] <=> chromate [extracellular space] + proton [cytosol] | several | - | g.3543.peg.1235 or g.3543.peg.1359 | -
cytosine transport inout via proton symporter | cytosine [extracellular space] + proton [extracellular space] <=> cytosine [cytosol] + proton [cytosol] | several | - | - | -
L-cysteine reversible transport via proton symport | L-cysteine [extracellular space] + proton [extracellular space] <=> L-cysteine [cytosol] + proton [cytosol] | several | - | - | -
Cytidine Transport in via Proton Symport, Reversible | Cytidine [extracellular space] + proton [extracellular space] <=> Cytidine [cytosol] + proton [cytosol] | several | - | - | -
Cobalt transport via ABC system | ATP [cytosol] + Co2+ [extracellular space] + Water [cytosol] => ADP [cytosol] + Co2+ [cytosol] + proton [cytosol] + hydrogenphosphate [cytosol] | several | - | - | -
deoxyadenosine transport in via proton symport reversible | 2-deoxyadenosine [extracellular space] + proton [extracellular space] <=> 2-deoxyadenosine [cytosol] + proton [cytosol] | several | - | - | -
M-diaminopimelic acid ABC transport | meso-2,6-Diaminoheptanedioate [extracellular space] + ATP [cytosol] + Water [cytosol] => meso-2,6-Diaminoheptanedioate [cytosol] + ADP [cytosol] + proton [cytosol] + hydrogenphosphate [cytosol] | several | - | unknown gene | -
deoxycytidine transport in via proton symport reversible | Deoxycytidine [extracellular space] + proton [extracellular space] <=> Deoxycytidine [cytosol] + proton [cytosol] | several | - | - | -
Deoxyguanosine transport via proton symport reversible | Deoxyguanosine [extracellular space] + proton [extracellular space] <=> Deoxyguanosine [cytosol] + proton [cytosol] | several | - | - | -
iron (II) transport via ABC system | ATP [cytosol] + Fe2+ [extracellular space] + Water [cytosol] => ADP [cytosol] + Fe2+ [cytosol] + proton [cytosol] + hydrogenphosphate [cytosol] | several | - | g.3543.peg.1591 | -
iron (III) transport via ABC system | ATP [cytosol] + Fe3+ [extracellular space] + Water [cytosol] => ADP [cytosol] + Fe3+ [cytosol] + proton [cytosol] + hydrogenphosphate [cytosol] | several | 3.6.3.30 | unknown gene | -
Folate transport via proton simport | Folate [extracellular space] + proton [extracellular space] <=> Folate [cytosol] + proton [cytosol] | several | - | unknown gene | -
formate transport via diffusion | Formate [extracellular space] <=> Formate [cytosol] | several | - | - | -
L-glutamine reversible transport via proton symport | L-glutamine [extracellular space] + proton [extracellular space] <=> L-glutamine [cytosol] + proton [cytosol] | several | - | - | -
Glycerol Transport via Channel | Glycerol [cytosol] <=> Glycerol [extracellular space] | several | - | - | -
Glycine Reversible Transport via Proton Symport | Glycine [extracellular space] + proton [extracellular space] <=> Glycine [cytosol] + proton [cytosol] | several | - | - | -
oxidized glutathione irreversible uniport | Oxidized glutathione [extracellular space] => Oxidized glutathione [cytosol] | several | - | unknown gene | -
Transport of Guanine | Guanine [extracellular space] <=> Guanine [cytosol] | several | - | - | -
guanine transport in via proton symport | Guanine [extracellular space] + proton [extracellular space] => Guanine [cytosol] + proton [cytosol] | several | - | - | -
H2O Transport via Diffusion | Water [extracellular space] <=> Water [cytosol] | several | - | unknown gene | -
Heme transport via ABC system | ATP [cytosol] + Water [cytosol] + Protoheme [extracellular space] => ADP [cytosol] + proton [cytosol] + Protoheme [cytosol] + hydrogenphosphate [cytosol] | several | 3.6.3.41 | unknown gene | -
Mercury (Hg+2) ABC transporter | ATP [cytosol] + Water [cytosol] + Hg2+ [cytosol] => ADP [cytosol] + proton [cytosol] + Hg2+ [extracellular space] + hydrogenphosphate [cytosol] | several | - | g.3543.peg.1471 or g.3543.peg.384 | -
L-histidine reversible transport via proton symport | proton [extracellular space] + L-histidine [extracellular space] <=> proton [cytosol] + L-histidine [cytosol] | several | - | - | -
Indole transport via proton symport, reversible | proton [extracellular space] + Indole [extracellular space] <=> proton [cytosol] + Indole [cytosol] | several | - | - | -
Transport of Inosine (Diffusion) | Inosine [extracellular space] <=> Inosine [cytosol] | several | - | - | -
Isobutyrate transport via proton symport | proton [extracellular space] + Isobutyrate, 2-Methylpropanoate [extracellular space] <=> proton [cytosol] + Isobutyrate, 2-Methylpropanoate [cytosol] | several | - | - | -
Isocaproate transport via proton symport | proton [extracellular space] + Isocaproate [extracellular space] <=> proton [cytosol] + Isocaproate [cytosol] | several | - | - | -
Isovalerate transport via proton symport | proton [extracellular space] + Isovalerate, 3-Methylbutanoate [extracellular space] <=> proton [cytosol] + Isovalerate, 3-Methylbutanoate [cytosol] | several | - | - | -
L-leucine reversible transport via proton symport | proton [extracellular space] + L-leucine [extracellular space] <=> proton [cytosol] + L-leucine [cytosol] | several | - | - | -
L-lysine reversible transport via proton symport | proton [extracellular space] + L-lysinium(1+) [extracellular space] <=> proton [cytosol] + L-lysinium(1+) [cytosol] | several | - | unknown gene | -
L-methionine-S-oxide reductase, reversible | L-Methionine Sulfoxide + Reduced thioredoxin <=> Water + L-methionine + Oxidized thioredoxin | cytosol | - | g.3543.peg.760 | -
L-methionine reversible transport via proton symport | proton [extracellular space] + L-methionine [extracellular space] <=> proton [cytosol] + L-methionine [cytosol] | several | - | - | -
magnesium transport via ABC system | ATP [cytosol] + Water [cytosol] + magnesium [extracellular space] => ADP [cytosol] + proton [cytosol] + magnesium [cytosol] + hydrogenphosphate [cytosol] | several | 3.6.3.2 | unknown gene | -
Menaquinone Secretion/ Uptake (Menaquinone 8) | Menaquinone 8 [cytosol] <=> Menaquinone 8 [extracellular space] | several | - | - | -
manganese transport in via proton symport | proton [extracellular space] + Mn2+ [extracellular space] => proton [cytosol] + Mn2+ [cytosol] | several | - | unknown gene | -
Nicotinic acid transport by proton symport reversible | proton [cytosol] + Nicotinate [cytosol] <=> proton [extracellular space] + Nicotinate [extracellular space] | several | - | - | -
Sodium Proton Antiporter (H:Na Is 1:1) | proton [extracellular space] + Sodium [cytosol] <=> proton [cytosol] + Sodium [extracellular space] | several | - | g.3543.peg.821 | -
Nicotinamide transport by proton symport reversible | proton [cytosol] + Nicotinamide [cytosol] <=> proton [extracellular space] + Nicotinamide [extracellular space] | several | - | - | -
Transport of Ammonium ion | Ammonium [extracellular space] <=> Ammonium [cytosol] | several | - | - | -
O2 Transport (Diffusion) | O2 [extracellular space] <=> O2 [cytosol] | several | - | unknown gene | -
Octadecanoate transport via proton symport | proton [extracellular space] + octadecanoate (n-C18:0) [extracellular space] => proton [cytosol] + octadecanoate (n-C18:0) [cytosol] | several | - | unknown gene | -
Lead (Pb+2) ABC transporter | ATP [cytosol] + Water [cytosol] + Lead [cytosol] => ADP [cytosol] + proton [cytosol] + Lead [extracellular space] + hydrogenphosphate [cytosol] | several | - | g.3543.peg.384 or g.3543.peg.1471 | -
L-phenylalanine reversible transport via proton symport | proton [extracellular space] + L-phenylalanine [extracellular space] <=> proton [cytosol] + L-phenylalanine [cytosol] | several | - | - | -
phosphate transport via ABC system | ATP [cytosol] + Water [cytosol] + hydrogenphosphate [extracellular space] => ADP [cytosol] + proton [cytosol] + 2 hydrogenphosphate [cytosol] | several | 3.6.3.27 | g.3543.peg.907 and g.3543.peg.801 and g.3543.peg.901 and g.3543.peg.36 | -
PIt7ir | 3 Sodium [extracellular space] + hydrogenphosphate [extracellular space] => 3 Sodium [cytosol] + hydrogenphosphate [cytosol] | several | - | g.3543.peg.468 | -
Propionate transport via proton symport reversible | proton [cytosol] + propionate [cytosol] <=> proton [extracellular space] + propionate [extracellular space] | several | - | - | -
L-Proline Reversible Transport via Proton Symport | proton [extracellular space] + L-proline [extracellular space] <=> proton [cytosol] + L-proline [cytosol] | several | - | - | -
putrescine transport in via proton symport | proton [extracellular space] + Putrescine [extracellular space] => proton [cytosol] + Putrescine [cytosol] | several | - | unknown gene | -
Ubiquinone-8 uptake via ABC transporter | ATP [cytosol] + Water [cytosol] + Ubiquinone-8 [extracellular space] => ADP [cytosol] + proton [cytosol] + hydrogenphosphate [cytosol] + Ubiquinone-8 [cytosol] | several | - | - | -
riboflavin transport in via proton symport reversible | proton [extracellular space] + Riboflavin [extracellular space] <=> proton [cytosol] + Riboflavin [cytosol] | several | - | unknown gene | -
L-serine reversible transport via proton symport | proton [extracellular space] + L-serine [extracellular space] <=> proton [cytosol] + L-serine [cytosol] | several | - | - | -
Siroheme transport via ABC system | ATP [cytosol] + Water [cytosol] + Siroheme [extracellular space] => ADP [cytosol] + proton [cytosol] + hydrogenphosphate [cytosol] + Siroheme [cytosol] | several | - | - | -
sulfate transport in via proton symport | proton [extracellular space] + sulfate [extracellular space] <=> proton [cytosol] + sulfate [cytosol] | several | - | g.3543.peg.1197 | -
spermidine transport via ABC system | ATP [cytosol] + Water [cytosol] + Spermidine [extracellular space] => ADP [cytosol] + proton [cytosol] + hydrogenphosphate [cytosol] + Spermidine [cytosol] | several | 3.6.3.31 | unknown gene | -
succinate transport via proton symport | proton [extracellular space] + Succinate [extracellular space] <=> proton [cytosol] + Succinate [cytosol] | several | - | - | -
Thymidine Transport in via Proton Symport Reversible | proton [extracellular space] + Thymidine [extracellular space] <=> proton [cytosol] + Thymidine [cytosol] | several | - | - | -
thiamine transport via ABC system | ATP [cytosol] + Water [cytosol] + Thiamin [extracellular space] => ADP [cytosol] + proton [cytosol] + hydrogenphosphate [cytosol] + Thiamin [cytosol] | several | - | - | -
L-threonine reversible transport via proton symport | proton [extracellular space] + L-threonine [extracellular space] <=> proton [cytosol] + L-threonine [cytosol] | several | - | - | -
L-tryptophan reversible transport via proton symport | proton [extracellular space] + L-tryptophan [extracellular space] <=> proton [cytosol] + L-tryptophan [cytosol] | several | - | unknown gene | -
Tetradecanoate transport via proton symport | proton [extracellular space] + tetradecanoate (n-C14:0) [extracellular space] => proton [cytosol] + tetradecanoate (n-C14:0) [cytosol] | several | - | unknown gene | -
L-tyrosine reversible transport via proton symport | proton [extracellular space] + L-tyrosine [extracellular space] <=> proton [cytosol] + L-tyrosine [cytosol] | several | - | - | -
uracil transport in via proton symport | proton [extracellular space] + uracil [extracellular space] => proton [cytosol] + uracil [cytosol] | several | - | - | -
Uridine Transport in via Proton Symport Reversible | proton [extracellular space] + Uridine [extracellular space] <=> proton [cytosol] + Uridine [cytosol] | several | - | - | -
L-valine reversible transport via proton symport | proton [extracellular space] + L-valine [extracellular space] <=> proton [cytosol] + L-valine [cytosol] | several | - | unknown gene | -
Major Facilitator(MFS) TCDB:2.A.1.14.6 | Chloride [extracellular space] <=> Chloride [cytosol] | several | - | g.3543.peg.363 | -
Copper transport via ABC system | ATP [cytosol] + Cu2+ [extracellular space] + Water [cytosol] => ADP [cytosol] + Cu2+ [cytosol] + proton [cytosol] + hydrogenphosphate [cytosol] | several | 3.6.3.4 | g.3543.peg.1471 or g.3543.peg.384 | -
Copper export via ATPase | ATP [cytosol] + Cu2+ [cytosol] + Water [cytosol] => ADP [cytosol] + Cu2+ [extracellular space] + proton [cytosol] + hydrogenphosphate [cytosol] | several | 3.6.3, 3.6.3.4 | g.3543.peg.1471 or g.3543.peg.384 | -
potassium proton antiporter | proton [extracellular space] + potassium [cytosol] <=> proton [cytosol] + potassium [extracellular space] | several | - | g.3543.peg.1491 or g.3543.peg.1560 | -
Zinc transport out via antiport | proton [extracellular space] + potassium [extracellular space] + Zinc [cytosol] <=> proton [cytosol] + potassium [cytosol] + Zinc [extracellular space] | several | - | unknown gene | -